One subsystem of Model Exported from COBRA Toolbox (emilpaulitz/PCM), a genome-scale metabolic model of an organism or community that the file does not name: 7 reactions and 4 genes.

- 2 6,7-Dimethyl-8-(D-ribityl)lumazine + 250.062 prot_G00520 -> Riboflavin + 5-Amino-6-(1-D-ribitylamino)uracil in the chloroplast. riboflavin synthase; 2.5.1.9, encoded by ATIshikawa_2G20750. Rhea 20772, 20773; KEGG R00066; MetaNetX MNXR198700.
- Orthophosphate + 2 H+, proton + 5-Amino-6-(1-D-ribitylamino)uracil + 3.51756 prot_G01038 -> H2O, water + 5-Amino-6-(5'-phospho-D-ribitylamino)uracil in the chloroplast. 5-amino-6-(5-phospho-D-ribitylamino)uracil phosphohydrolase (reversible) (EC 3.1.3.104), encoded by ATIshikawa_4G18960. Rhea 25197, 25198; KEGG R07280; MetaNetX MNXR198898.
- 4 H2O, water + Guanosine triphosphate + 0.0316512 prot_G01240 -> 2 Orthophosphate + Formate + H+, proton + 2,5-Diamino-6-(5-phospho-D-ribosylamino)pyrimidin-4(3H)-one in the chloroplast. GTP 7,8-8,9-dihydrolase (diphosphate-forming) (EC 3.5.4.25), encoded by ATIshikawa_5G62610. Rhea 23704, 23705; KEGG R00425; MetaNetX MNXR198475.
- 2 Orthophosphate + Formate + H+, proton + 2,5-Diamino-6-(5-phospho-D-ribosylamino)pyrimidin-4(3H)-one + 0.0316512 prot_G01240 -> 4 H2O, water + Guanosine triphosphate in the chloroplast. GTP 7,8-8,9-dihydrolase (diphosphate-forming) (reversible) (EC 3.5.4.25), encoded by ATIshikawa_5G62610. Rhea 23704, 23705; KEGG R00425; MetaNetX MNXR198475.
- H2O, water + H+, proton + 2,5-Diamino-6-(5-phospho-D-ribosylamino)pyrimidin-4(3H)-one + 2.45614 prot_G00970 -> 5-Amino-6-(5'-phosphoribosylamino)uracil + Ammonia in the chloroplast. diaminohydroxyphosphoribosylaminopyrimidine deaminase; 3.5.4.26, encoded by ATIshikawa_4G28510. Rhea 21868, 21869; KEGG R03459; MetaNetX MNXR198551.
- NADPH + H+, proton + 5-Amino-6-(5'-phosphoribosylamino)uracil + 1.67493 prot_G00970 -> NADP+ + 5-Amino-6-(5'-phospho-D-ribitylamino)uracil in the chloroplast. aminodioxyphosphoribosylaminopyrimidine reductase; 1.1.1.193, encoded by ATIshikawa_4G28510. Rhea 17845, 17846; KEGG R03458; MetaNetX MNXR198874.
- H2O, water + 5-Amino-6-(5'-phospho-D-ribitylamino)uracil + 3.51756 prot_G01038 -> Orthophosphate + 2 H+, proton + 5-Amino-6-(1-D-ribitylamino)uracil in the chloroplast. 5-amino-6-(5-phospho-D-ribitylamino)uracil phosphohydrolase (EC 3.1.3.104), encoded by ATIshikawa_4G18960. Rhea 25197, 25198; KEGG R07280; MetaNetX MNXR198898.

Genes: ATIshikawa_2G20750, ATIshikawa_5G62610, ATIshikawa_4G28510, ATIshikawa_4G18960

Subsystem: MetaCyc:flavin biosynthesis I (bacteria and plants)